SGB_006 (petemeng/metagenomics-best-practices): ISOBILE-BIOSYN
Organism: an organism or community that the file does not name
4 reactions and 1 gene.

1. 3beta-hydroxycholanate 3-dehydrogenase (NAD+) forming isoLCA (rxn41954_c0), EC 1.1.1.391
   NAD + Isolithocholate <=> H+ + NADH + 3-Oxo-5beta-cholanate  (cytosol)
   Genes: SGB_006__k141_17250_7

2. 3beta-hydroxycholanate 3-dehydrogenase (NADP+) forming isoLCA (rxn42689_c0)
   NADP + Isolithocholate <=> H+ + NADPH + 3-Oxo-5beta-cholanate  (cytosol)
   Genes: SGB_006__k141_17250_7

3. 3beta-hydroxycholanate 3-dehydrogenase (NAD+) forming isoDCA (rxn42927_c0)
   NAD + 3beta,12alpha-dihydroxy-5beta-cholan-24-oate <=> H+ + NADH + (5beta,12alpha)-12-hydroxy-3-oxocholan-24-oate  (cytosol)
   Genes: SGB_006__k141_17250_7

4. 3beta-hydroxycholanate 3-dehydrogenase (NADP+) forming isoDCA (rxn48035_c0)
   NADP + 3beta,12alpha-dihydroxy-5beta-cholan-24-oate <=> H+ + NADPH + (5beta,12alpha)-12-hydroxy-3-oxocholan-24-oate  (cytosol)
   Genes: SGB_006__k141_17250_7